De Novo Triacylglycerol Biosynthesis TG(20:0/16:0/24:1(15Z)) (PW170565)

Organism: Rattus norvegicus
Category: Metabolic
Propagated by homology from PW019794

Reactions among these elements
1. PA(20:0/16:0) + Water => DG(20:0/16:0/0:0) + Phosphate; catalysed by Phosphatidate phosphatase
2. DG(20:0/16:0/0:0) + Nervonoyl-CoA => TG(20:0/16:0/24:1(15Z)) + Coenzyme A; catalysed by Diacylglycerol O-acyltransferase
3. Dihydroxyacetone phosphate + NADH => Glycerol 3-phosphate + NAD; catalysed by Glycerol-3-phosphate dehydrogenase [NAD(+)], cytoplasmic
4. Eicosanoyl-CoA + Glycerol 3-phosphate => Coenzyme A + LysoPA(20:0/0:0); catalysed by Glycerol-3-phosphate acyltransferase (Gpat2)

Proteins
Glycerol-3-phosphate dehydrogenase [NAD(+)], cytoplasmic (Gpd1, Q5I0F4)

Metabolites
Coenzyme A; DG(20:0/16:0/0:0); Dihydroxyacetone phosphate; Eicosanoyl-CoA; Glycerol 3-phosphate; Hydrogen Ion; LysoPA(20:0/0:0); NAD; NADH; Nervonoyl-CoA; PA(20:0/16:0); Phosphate; TG(20:0/16:0/24:1(15Z)); Water

Summary
A triglyceride (TG, triacylglycerol, TAG, or triacylglyceride) is an ester derived from glycerol and three fatty acids. Triglycerides are the main constituents of body fat in humans and other animals, as well as vegetable fat. They are also present in the blood to enable the bidirectional transference of adipose fat and blood glucose from the liver, and are a major component of human skin oils. (Wikipedia) De novo biosynthesis of triglycerides is also known as the phosphatidic acid pathway, and it is mainly associated with the liver and adipose tissue. All membrane-localized enzymes are coloured dark green in the image. First, dihydroxyacetone phosphate (or glycerone phosphate) from glycolysis is used by the cytosolic enzyme glycerol-3-phosphate dehydrogenase [NAD(+)] to synthesize sn-glycerol 3-phosphate. Second, the mitochondrial outer membrane enzyme glycerol-3-phosphate acyltransferase esterifies an acyl-group to the sn-1 position of sn-glycerol 3-phosphate to form 1-acyl-sn-glycerol 3-phosphate (lysophosphatidic acid or LPA). The next three steps are localized to the endoplasmic reticulum membrane. The enzyme 1-acyl-sn-glycerol-3-phosphate acyltransferase converts LPA into phosphatidic acid (1,2-diacyl-sn-glycerol 3-phosphate) by esterifying an acyl-group to the sn-2 position of the glycerol backbone. Next, magnesium-dependent phosphatidate phosphatase catalyzes the conversion of phosphatidic acid into diacylglycerol. Last, the enzyme diacylglycerol O-acyltransferase synthesizes triacylglycerol from diacylglycerol and a fatty acyl-CoA.